Degradation of aromatic compounds - Francisella sp. LA112445
KEGG pathway frl01220
Organism: Francisella sp. LA112445 (Prokaryotes > Bacteria > other Gammaproteobacteria > Francisella)
Projected from a reference pathway through KEGG orthologs, so not all of it need apply to this organism.
Class: Pathway map

[Reactions]
  1-Hydroxymethylnaphthalene => 1-Naphthaldehyde. 1-Hydroxymethylnaphthalene + NAD+ <=> 1-Naphthaldehyde + NADH + H+ (R06917, EC 1.1.1.1). Catalysed by S-(hydroxymethyl)glutathione dehydrogenase / alcohol dehydrogenase: FIP56_02070.
  (2-Naphthyl)methanol => 2-Naphthaldehyde. (2-Naphthyl)methanol + NAD+ <=> 2-Naphthaldehyde + NADH + H+ (R06927, EC 1.1.1.1). Catalysed by S-(hydroxymethyl)glutathione dehydrogenase / alcohol dehydrogenase: FIP56_02070.
